Pyruvate metabolism in Basilea psittacipulmonis DSM 24701
Subsystem of KBase model GCF_000743945.1, a genome-scale metabolic model of Basilea psittacipulmonis DSM 24701. It holds 10 reactions and 9 genes.
The model file names no subsystems; reactions are grouped by the subsystem or pathway that their identifiers have in BiGG, VMH, KEGG or MetaCyc, so a group may be only a fragment of its pathway.

1. (S)-lactaldehyde:NAD+ oxidoreductase (rxn01053_c0), EC 1.2.1.-, 1.2.1.21, 1.2.1.22
   H2O + NAD + L-Lactaldehyde <-> NADH + 2 H+ + L-Lactate  (cytosol)
   Genes: IX83_RS01295

2. (S)-Lactate:ferricytochrome-c 2-oxidoreductase (rxn00145_c0), EC 1.1.2.3
   2 Cytochrome c3+ + L-Lactate <-> Pyruvate + 2 H+ + 2 Cytochrome c2+  (cytosol)
   Genes: IX83_RS06070

3. (R)-Lactate:ferricytochrome-c 2-oxidoreductase (rxn00146_c0), EC 1.1.2.4
   2 Cytochrome c3+ + D-Lactate <-> Pyruvate + 2 H+ + 2 Cytochrome c2+  (cytosol)
   Genes: IX83_RS05715

4. ATP:pyruvate,water phosphotransferase (rxn00147_c0), EC 2.7.9.2
   H2O + ATP + Pyruvate -> Phosphate + AMP + Phosphoenolpyruvate + 3 H+  (cytosol)
   Genes: IX83_RS04435

5. (R)-Lactate:NAD+ oxidoreductase (rxn00500_c0), EC 1.1.1.28
   NAD + D-Lactate <-> NADH + Pyruvate + H+  (cytosol)
   Genes: IX83_RS05715

6. (R)-S-Lactoylglutathione hydrolase (rxn01274_c0), EC 3.1.2.6
   H2O + (R)-S-Lactoylglutathione -> GSH + H+ + D-Lactate  (cytosol)
   Genes: IX83_RS06575

7. (R)-S-Lactoylglutathione methylglyoxal-lyase (isomerizing) (rxn01834_c0), EC 4.4.1.5
   (R)-S-Lactoylglutathione <-> GSH + 2-Oxopropanal  (cytosol)
   Genes: IX83_RS01270

8. acetyl-CoA:glyoxylate C-acetyltransferase (thioester-hydrolysing, carboxymethyl-forming) (rxn00330_c0), EC 2.3.3.9, 4.1.3.2
   H2O + Acetyl-CoA + Glyoxalate -> CoA + H+ + L-Malate  (cytosol)
   Genes: IX83_RS07060

9. (S)-Malate:(acceptor) oxidoreductase (rxn00935_c0), EC 1.1.5.4
   FAD + H+ + L-Malate <-> Oxaloacetate + FADH2  (cytosol)
   Genes: IX83_RS00830

10. (S)-Malate:NADP+ oxidoreductase(oxaloacetate-decarboxylating) (rxn00161_c0), EC 1.1.1.40
   NADP + L-Malate -> NADPH + CO2 + Pyruvate  (cytosol)
   Genes: IX83_RS01735